One subsystem of Lactobacillus rhamnosus strain ASCC 3029 (Tjmoutinho/Lactobacillus), a genome-scale metabolic model of Lacticaseibacillus rhamnosus: 7 reactions and 6 genes.
The model file names no subsystems; reactions are grouped by the subsystem or pathway that their identifiers have in BiGG, VMH, KEGG or MetaCyc, so a group may be only a fragment of its pathway.

1. L-Tyrosine:2-oxoglutarate aminotransferase, EC 2.6.1.1, 2.6.1.5, 2.6.1.57
   2-Oxoglutarate + L-Tyrosine ⇌ L-Glutamate + p-hydroxyphenylpyruvate  (cytosol)
   Genes: (47715_._210_._peg_._1770 or 47715_._210_._peg_._47) or (47715_._210_._peg_._1406 or 47715_._210_._peg_._2831) or (47715_._210_._peg_._1714 or 47715_._210_._peg_._1725)

2. S-adenosyl-L-methionine:3-(all-trans-octaprenyl)benzene-1,2-diol 2-O-methyltransferase, EC 2.1.1.222
   S-Adenosyl-L-methionine + 2-Octaprenyl-6-hydroxyphenol → S-Adenosyl-homocysteine + H+ + 2-Octaprenyl-6-methoxyphenol  (cytosol)

3. all-trans-octaprenyl-diphosphate:4-hydroxybenzoate 3-octaprenyltransferase, EC 2.5.1.-, 2.5.1.39
   4-Hydroxybenzoate + Farnesylfarnesylgeraniol → PPi + H+ + 3-Octaprenyl-4-hydroxybenzoate  (cytosol)

4. 3-octaprenyl-4-hydroxybenzoate carboxy-lyase, EC 4.1.1.-
   H+ + 3-Octaprenyl-4-hydroxybenzoate → CO2 + 2-Octaprenylphenol  (cytosol)

5. rxn03397_c, EC 2.1.1.201
   S-Adenosyl-L-methionine + 2-Octaprenyl-6-methoxy-1,4-benzoquinone → S-Adenosyl-homocysteine + H+ + 2-Octaprenyl-3-methyl-6-methoxy-1,4-benzoquinone  (cytosol)

6. 2-Octaprenyl-3-methyl-6-methoxy-1,4-benzoquinone ,NADPH2:oxygen oxidoreductase, EC 1.14.13.-
   NADPH + O2 + H+ + 2-Octaprenyl-3-methyl-6-methoxy-1,4-benzoquinone → H2O + NADP + 2-Octaprenyl-3-methyl-5-hydroxy-6-methoxy-1,4-benzoquinone  (cytosol)

7. 3-demethylubiquinone-9 3-o-methyltransferase, EC 2.1.1.64
   S-Adenosyl-L-methionine + 2-Octaprenyl-3-methyl-5-hydroxy-6-methoxy-1,4-benzoquinone → S-Adenosyl-homocysteine + H+ + Ubiquinone-8  (cytosol)

Subsystem: Ubiquinone and other terpenoid-quinone biosynthesis